Lysine metabolism in an organism or community that the file does not name
Subsystem of SRR9206254.asm1 (Gibbons-Lab/2021_microbiome_course_data), a genome-scale metabolic model of an organism or community that the file does not name. It holds 7 reactions and 4 genes.
The model file names no subsystems; reactions are grouped by the subsystem or pathway that their identifiers have in BiGG, VMH, KEGG or MetaCyc, so a group may be only a fragment of its pathway.

1. Cadaverine aminotranferase (DAPAT)
   1,5-Diaminopentane + 2-Oxoglutarate -> L-Glutamate + H2O + H+ + Piperideine  (cytosol)

2. 5-aminopentanoate:2-oxoglutarate aminotransferase (APTNAT), EC 2.6.1.48
   5-Aminopentanoate + 2-Oxoglutarate <-> L-Glutamate + 5-Oxopentanoate  (cytosol)

3. Glutarate-semialdehyde:NAD+ oxidoreductase (OXPTNDH), EC 1.2.1.20
   H2O + NAD+ + 5-Oxopentanoate <-> Glutarate + 2 H+ + NADH  (cytosol)

4. Glutaryl-CoA synthetase (GLCOAS), EC 6.2.1.6
   ATP + CoA + Glutarate -> ADP + Glutaryl-CoA mitochondria + Phosphate  (cytosol)
   Genes: k141_538_8

5. Glutaryl CoAdihydrolipoamide S succinyltransferase (GLCOASYNT), EC 2.3.1.61
   S-Glutaryldihydrolipoamide + CoA <-> Dihydrolipoamide + Glutaryl-CoA mitochondria  (cytosol)
   Genes: k141_760_21

6. Piperideine dehydrogenase (PPRDNDH), EC 1.5.1
   2 H2O + NAD+ + Piperideine -> 5-Aminopentanoate + H+ + NADH  (cytosol)
   Genes: k141_712_3

7. 2 Oxoadipatelipoamde 2 oxidoreductase decarboxylating and acceptor succinylating (OXOADLR), EC 1.2.4.2
   2 Oxoadipate + H+ + Lipoamide -> S-Glutaryldihydrolipoamide + CO2  (cytosol)
   Genes: k141_204_1